AGORA2 Bacillus cereus HuB13 1: Pentose phosphate pathway
Organism: Bacillus cereus HuB13 1
23 reactions and 36 genes.

reaction | equation | compartment | EC | gene rule | PMID
DRBK: Deoxyribokinase | ATP + 2-deoxy-D-ribose → 2-deoxy-D-ribose 5-phosphate(2-) + ADP + H+ | cytosol | 2.7.1.15 | IGG_RS01620 or WP_001132870.1 | -
DRPAr: 2-Deoxy-D-ribose-5-phosphate acetaldehyde-lyase | 2-deoxy-D-ribose 5-phosphate(2-) ⇌ Acetaldehyde + Glyceraldehyde 3-phosphate | cytosol | 4.1.2.4 | IGG_RS08790 | -
TALA: Transaldolase | Glyceraldehyde 3-phosphate + Sedoheptulose 7-phosphate ⇌ D-Erythrose 4-phosphate + D-Fructose 6-phosphate | cytosol | 2.2.1.2 | 1053208.3.3526_41.peg or 1053208.3.746_41.peg | -
FBA3: Sedoheptulose 1,7-bisphosphate D-glyceraldehyde-3-phosphate-lyase | Sedoheptulose 1,7-bisphosphate ⇌ Dihydroxyacetone phosphate + D-Erythrose 4-phosphate | cytosol | 4.1.2.13 | IGG_RS30590 | -
TKT2: Transketolase | D-Erythrose 4-phosphate + D-xylulose 5-phosphate(2-) ⇌ D-Fructose 6-phosphate + Glyceraldehyde 3-phosphate | cytosol | 2.2.1.1 | 1053208.3.3524_42.peg or 1053208.3.4736_42.peg | -
TDPGAT: D-xylulose-5-phosphate:thiamin diphosphate glycolaldehydetransferase | H+ + Thiamine diphosphate + D-xylulose 5-phosphate(2-) ⇌ alpha,beta-Dihydroxyethyl-ThDP + Glyceraldehyde 3-phosphate | cytosol | - | WP_000366454.1 | -
TKT1: Transketolase | alpha-D-Ribose 5-phosphate + D-xylulose 5-phosphate(2-) ⇌ Glyceraldehyde 3-phosphate + Sedoheptulose 7-phosphate | cytosol | 2.2.1.1 | 1053208.3.3524_42.peg or 1053208.3.4736_42.peg | -
PFK_3: ATPSedoheptulose 7-phosphate 1-phosphotransferase | ATP + Sedoheptulose 7-phosphate → ADP + H+ + Sedoheptulose 1,7-bisphosphate | cytosol | 2.7.1.11 | IGG_RS26555 or (IGG_RS00050 or WP_000148218.1 or IGG_RS00045) | -
r0570: 2-Deoxy-D-Ribose 1-Phosphate 1, 5-Phosphomutase Ec:5.4.2.7 | 2-Deoxy-D-ribose 1-phosphate ⇌ 2-deoxy-D-ribose 5-phosphate(2-) | cytosol | 5.4.2.7 | (WP_001046079.1 or IGG_RS23995) or (IGG_RS11660 or WP_000902143.1) | -
G6PBDH: beta-D-Glucose-6-phosphateNADP+ 1-oxoreductase | beta-D-glucose 6-phosphate + NADP+ ⇌ 6-phospho-D-glucono-1,5-lactone + H+ + NADPH | cytosol | 1.1.1.49 | 1053208.3.3523_46.peg | -
PGL: 6-Phosphogluconolactonase | 6-phospho-D-glucono-1,5-lactone + H2O → 6-Phospho-D-gluconate + H+ | cytosol | 3.1.1.31 | 1053208.3.3529_32.peg | -
GND: Phosphogluconate Dehydrogenase | 6-Phospho-D-gluconate + NADP+ → CO2 + NADPH + D-ribulose 5-phosphate(2-) | cytosol | 1.1.1.351, 1.1.1.44 | 1053208.3.2660_18.peg or 1053208.3.3525_18.peg | -
RPE: Ribulose 5-Phosphate 3-Epimerase | D-ribulose 5-phosphate(2-) ⇌ D-xylulose 5-phosphate(2-) | cytosol | 5.1.3.1 | (IGG_RS22780 or WP_000589974.1) or (WP_000869415.1 or IGG_RS05750) | -
RPI: Ribose-5-Phosphate Isomerase | alpha-D-Ribose 5-phosphate ⇌ D-ribulose 5-phosphate(2-) | cytosol | 5.3.1.6 | 1053208.3.4084_39.peg or 1053208.3.6446_40.peg | -
G6PDH2: glucose 6-phosphate dehydrogenase | D-Glucose 6-phosphate + NADP+ → 6-phospho-D-glucono-1,5-lactone + H+ + NADPH | cytosol | - | 1053208.3.3523_46.peg | -
GNOX: beta-D-Glucose:NAD+ 1-oxoreductase | beta D-glucose + NAD+ ⇌ Gluconolactone + H+ + NADH | cytosol | 1.1.1.47 | 1053208.3.3256_16.peg or 1053208.3.5781_16.peg | -
G15LACH: D-Glucono-1,5-lactone lactonohydrolase | Gluconolactone + H2O ⇌ D-gluconate + H+ | cytosol | 3.1.1.17 | IGG_RS16700 | -
GNK: gluconokinase | ATP + D-gluconate → 6-Phospho-D-gluconate + ADP + H+ | cytosol | 2.7.1.12 | (IGG_RS15680 or IGG_RS11520) or (IGG_RS11520 or IGG_RS15680) | -
GNOXy: beta-D-Glucose:NADP+ 1-oxoreductase | beta D-glucose + NADP+ ⇌ Gluconolactone + H+ + NADPH | cytosol | 1.1.1.47 | 1053208.3.3256_16.peg or 1053208.3.5781_16.peg | -
PPM: Phosphopentomutase | alpha-D-Ribose 1-phosphate ⇌ alpha-D-Ribose 5-phosphate | cytosol | 5.4.2.-, 5.4.2.2, 5.4.2.7 | (IGG_RS23995 or WP_001046079.1) or (WP_000902143.1 or IGG_RS11660) | -
PRPPS: Phosphoribosylpyrophosphate Synthetase | ATP + alpha-D-Ribose 5-phosphate ⇌ AMP + H+ + 5-Phospho-alpha-D-ribose 1-diphosphate | cytosol | 2.7.6.1 | WP_000107420.1 or IGG_RS10925 | -
RBK: Ribokinase | ATP + D-ribose → ADP + H+ + alpha-D-Ribose 5-phosphate | cytosol | 2.7.1.15 | IGG_RS01620 or WP_001132870.1 | -
RBK_D: D-Ribulokinase | ATP + D-ribulose → ADP + H+ + D-ribulose 5-phosphate(2-) | cytosol | 2.7.1.47 | IGG_RS00385 or WP_001056093.1 | -

Genes: IGG_RS01620, WP_001132870.1, IGG_RS08790, IGG_RS30590, IGG_RS16700, 1053208.3.3523_46.peg, 1053208.3.2660_18.peg, 1053208.3.3525_18.peg, IGG_RS15680, IGG_RS11520, 1053208.3.3256_16.peg, 1053208.3.5781_16.peg, IGG_RS26555, IGG_RS00050, WP_000148218.1, IGG_RS00045, 1053208.3.3529_32.peg, IGG_RS23995, WP_001046079.1, WP_000902143.1, IGG_RS11660, WP_000107420.1, IGG_RS10925, IGG_RS00385, WP_001056093.1, IGG_RS22780, WP_000589974.1, WP_000869415.1, IGG_RS05750, 1053208.3.4084_39.peg, 1053208.3.6446_40.peg, 1053208.3.3526_41.peg, 1053208.3.746_41.peg, WP_000366454.1, 1053208.3.3524_42.peg, 1053208.3.4736_42.peg